229919.9 (emmamglass/ProbioticsAndWomensHealth): Exchange and demand reactions
Organism: Anaerolinea thermolimosa
45 reactions.

Boundary reactions, extracellular, both ways: Cl-; Nicotinamide; Deoxyadenosine; Thiamin; L-Phenylalanine; Ca2+; Co2+; Fe2+; Thyminose; Mg; Citrate; Citrulline; Oxaloacetate; Folate; Riboflavin; Pyridoxol; Na+; BIOT; L-Proline; Mn2+; L-Leucine; L-Tyrosine; L-Valine; L-Tryptophan; K+; PAN; Phosphate; L-Methionine; H2O; H+; L-Alanine; L-Arginine; L-Asparagine; L-Aspartate; L-Cysteine; L-Glutamine; L-Glutamate; Glycine; L-Histidine; L-Isoleucine; L-Lysine; L-Serine; L-Threonine; D-Glucose.

Boundary reactions, cytosol, leaves the system: Biomass.